One subsystem of SRR9275185.asm1 (Gibbons-Lab/2021_microbiome_course_data), a genome-scale metabolic model of an organism or community that the file does not name: 44 reactions and 39 genes.
The model file names no subsystems; reactions are grouped by the subsystem or pathway that their identifiers have in BiGG, VMH, KEGG or MetaCyc, so a group may be only a fragment of its pathway.

1. Copper (Cu+2) ABC transporter (periplasm), EC 3.6.3.4
   ATP [cytosol] + Copper [cytosol] + H2O [cytosol] => ADP [cytosol] + Copper [periplasm] + H+ [cytosol] + Phosphate [cytosol]
   Genes: k141_23_4 or k141_27_68 or k141_30_49

2. Iron (II) transport via ABC system (periplasm)
   ATP [cytosol] + Fe2+ [periplasm] + H2O [cytosol] => ADP [cytosol] + Fe2+ [cytosol] + H+ [cytosol] + Phosphate [cytosol]
   Genes: k141_39_39 or k141_6_2

3. Iron (II) transport in via proton symport (periplasm)
   Fe2+ [periplasm] + H+ [periplasm] => Fe2+ [cytosol] + H+ [cytosol]
   Genes: k141_69_2

4. Iron transport from ferric-dicitrate via ABC system (periplasm)
   ATP [cytosol] + Fe(III)dicitrate [periplasm] + H2O [cytosol] => ADP [cytosol] + 2 Citrate [cytosol] + Iron (Fe3+) [cytosol] + H+ [cytosol] + Phosphate [cytosol]
   Genes: k141_14_1 or k141_28_165

5. Iron (III) transport via ABC system (periplasm to cytoplasm), EC 3.6.3.30
   ATP [cytosol] + Iron (Fe3+) [periplasm] + H2O [cytosol] => ADP [cytosol] + Iron (Fe3+) [cytosol] + H+ [cytosol] + Phosphate [cytosol]
   Genes: k141_70_9

6. Fe-enterobactin transport via ABC system (periplasm), EC 3.6.3.34
   ATP [cytosol] + Fe-enterobactin [periplasm] + H2O [cytosol] => ADP [cytosol] + Fe-enterobactin [cytosol] + H+ [cytosol] + Phosphate [cytosol]

7. Fe-enterobactin reduction via nadph
   2 Fe-enterobactin + NADPH => 2 Enterochelin + 2 Fe2+ + H+ + NADP+  (cytosol)

8. Enterochelin transport (secretion periplasm)
   Enterochelin [periplasm] + H+ [periplasm] => Enterochelin [extracellular space] + H+ [cytosol]

9. Mercury (Hg+2) ABC transporter (periplasm)
   ATP [cytosol] + H2O [cytosol] + Mercury charged 2 [cytosol] => ADP [cytosol] + H+ [cytosol] + Mercury charged 2 [periplasm] + Phosphate [cytosol]
   Genes: k141_23_4 or k141_30_49

10. Potassium ABC transporter (periplasm), EC 3.6.3.10, 3.6.3.12
   ATP [cytosol] + H2O [cytosol] + Potassium [periplasm] => ADP [cytosol] + H+ [cytosol] + Potassium [cytosol] + Phosphate [cytosol]
   Genes: (k141_30_48 and k141_30_49 and k141_30_50) or (k141_30_47 and k141_30_48 and k141_30_49 and k141_30_50)

11. Potassium transport in via proton symport (periplasm)
   H+ [periplasm] + Potassium [periplasm] => H+ [cytosol] + Potassium [cytosol]
   Genes: k141_66_26

12. Magnesium (Mg+2) ABC transporter (ubtake, periplasm), EC 3.6.3.2
   ATP [cytosol] + H2O [cytosol] + Magnesium [periplasm] => ADP [cytosol] + H+ [cytosol] + Magnesium [cytosol] + Phosphate [cytosol]
   Genes: k141_26_1 or k141_35_27 or k141_55_88

13. Sodium proton antiporter (H:NA is 2) (periplasm)
   2 H+ [periplasm] + Sodium [cytosol] => 2 H+ [cytosol] + Sodium [periplasm]
   Genes: k141_1_2

14. Ammonia reversible transport (periplasm)
   Ammonium [periplasm] <=> Ammonium [cytosol]
   Genes: k141_27_94 (can also be spontaneous)

15. O2 transport via diffusion (periplasm)
   O2 [periplasm] <=> O2 [cytosol]
   Genes: none (spontaneous)

16. Phosphate reversible transport via symport (periplasm)
   H+ [periplasm] + Phosphate [periplasm] => H+ [cytosol] + Phosphate [cytosol]
   Genes: k141_60_28

17. Phosphate transport via ABC system (uptake, periplasm), EC 3.6.3.27
   ATP [cytosol] + H2O [cytosol] + Phosphate [periplasm] => ADP [cytosol] + H+ [cytosol] + 2 Phosphate [cytosol]
   Genes: (k141_37_77 and k141_37_79) or (k141_37_77 and k141_37_78 and k141_37_79) or (k141_37_76 and k141_37_77 and k141_37_78 and k141_37_79)

18. Salmochelin S4 Fe III transport via ABC system periplasm
   ATP [cytosol] + H2O [cytosol] + Salmochelin-S4-Fe-III [periplasm] => ADP [cytosol] + H+ [cytosol] + Phosphate [cytosol] + Salmochelin-S4-Fe-III [cytosol]

19. Salmochelin S4 Fe III reduction Fe III unloading
   FADH2 + 2 Salmochelin-S4-Fe-III => FAD + 2 Fe2+ + 4 H+ + 2 Salmochelin-S4  (cytosol)

20. Salmochelin S4 transport secretion periplasm
   H+ [periplasm] + Salmochelin-S4 [periplasm] => H+ [cytosol] + Salmochelin-S4 [extracellular space]

21. Selenite transport via diffusion, cytosol
   Selenite [extracellular space] <=> Selenite [cytosol]

22. Selenatenate transport via ABC system (periplasm)
   ATP [cytosol] + H2O [cytosol] + Selenate [periplasm] => ADP [cytosol] + H+ [cytosol] + Phosphate [cytosol] + Selenate [cytosol]
   Genes: k141_39_179 or k141_39_39 or k141_70_9

23. SELt
   Selenate [extracellular space] <=> Selenate [cytosol]

24. Selenate transport via proton symport (periplasm)
   2 H+ [periplasm] + Selenate [periplasm] => 2 H+ [cytosol] + Selenate [cytosol]
   Genes: k141_39_179

25. Selenite ABC transporter (periplasm)
   ATP [cytosol] + H2O [cytosol] + Selenite [periplasm] => ADP [cytosol] + H+ [cytosol] + Phosphate [cytosol] + Selenite [cytosol]
   Genes: k141_39_179

26. Selenite transport via proton symport (periplasm)
   H+ [periplasm] + Selenite [periplasm] => H+ [cytosol] + Selenite [cytosol]
   Genes: k141_39_179

27. Sulfate transport via ABC system (periplasm), EC 3.6.3.25
   ATP [cytosol] + H2O [cytosol] + Sulfate [periplasm] => ADP [cytosol] + H+ [cytosol] + Phosphate [cytosol] + Sulfate [cytosol]
   Genes: k141_27_83 or k141_39_179 or k141_70_9

28. Thiosulfate transport via ABC system (periplasm), EC 3.6.3.25
   ATP [cytosol] + H2O [cytosol] + Thiosulfate [periplasm] => ADP [cytosol] + H+ [cytosol] + Phosphate [cytosol] + Thiosulfate [cytosol]
   Genes: k141_39_179 or k141_70_9

29. Cadmium (Cd+2) ABC transporter (periplasm), EC 3.6.3.3, 3.6.3.46
   ATP [cytosol] + Cadmium [cytosol] + H2O [cytosol] => ADP [cytosol] + Cadmium [periplasm] + H+ [cytosol] + Phosphate [cytosol]
   Genes: k141_23_4 or k141_27_68 or k141_30_49

30. Cadmium (+2) transport in via permease (no H+)
   Cadmium [periplasm] => Cadmium [cytosol]

31. Cadmium (Cd+2) transport out via proton antiport (periplasm)
   Cadmium [cytosol] + H+ [periplasm] => Cadmium [periplasm] + H+ [cytosol]
   Genes: k141_55_166

32. Chloride transport out via proton antiport (2:1) (periplasm)
   2 Chloride [cytosol] + H+ [periplasm] => 2 Chloride [periplasm] + H+ [cytosol]
   Genes: k141_1_7 or k141_27_189

33. Chloride ion transport in via diffusion (periplasm)
   Chloride [periplasm] => Chloride [cytosol]
   Genes: k141_27_189

34. Cobalt (Co+2) ABC transporter (periplasm)
   ATP [cytosol] + Co2+ [cytosol] + H2O [cytosol] => ADP [cytosol] + Co2+ [periplasm] + H+ [cytosol] + Phosphate [cytosol]
   Genes: k141_23_4 or k141_30_49 or (k141_24_73 and k141_37_92)

35. Cobalt II transport via ABC system periplasm I
   ATP [cytosol] + Co2+ [periplasm] + H2O [cytosol] => ADP [cytosol] + Co2+ [cytosol] + H+ [cytosol] + Phosphate [cytosol]
   Genes: k141_24_73 or k141_39_112 or (k141_24_73 and k141_37_92)

36. Cobalt (Co+2) transport out via proton antiport (periplasm)
   Co2+ [cytosol] + H+ [periplasm] => Co2+ [periplasm] + H+ [cytosol]
   Genes: k141_55_166

37. Manganese (Mn+2) transport out via proton antiport (periplasm)
   H+ [periplasm] + Manganese [cytosol] => H+ [cytosol] + Manganese [periplasm]
   Genes: k141_55_166

38. Manganese Mn2 transport via ABC system periplasm, EC 3.6.3.35
   ATP [cytosol] + H2O [cytosol] + Manganese [periplasm] => ADP [cytosol] + H+ [cytosol] + Manganese [cytosol] + Phosphate [cytosol]
   Genes: k141_39_39 or k141_39_80 or (k141_39_39 and k141_39_40)

39. Nickle (Ni+2) ABC transporter (periplasm), EC 3.6.3.24
   ATP [cytosol] + H2O [cytosol] + Nickel [cytosol] => ADP [cytosol] + H+ [cytosol] + Nickel [periplasm] + Phosphate [cytosol]
   Genes: k141_23_4 or k141_30_49 or k141_37_52

40. Nickel transport via ABC system (uptake, periplasm), EC 3.6.3.24
   ATP [cytosol] + H2O [cytosol] + Nickel [periplasm] => ADP [cytosol] + H+ [cytosol] + Nickel [cytosol] + Phosphate [cytosol]
   Genes: k141_24_73 or k141_55_88 or k141_55_97 or (k141_24_73 and k141_37_92) or (k141_55_95 and k141_55_96) or (k141_37_50 and k141_55_95 and k141_60_48) or (k141_37_52 and k141_55_95 and k141_55_96) or (k141_55_95 and k141_55_96 and k141_60_48)

41. Nickle (Ni+2) transport out via proton antiport (periplasm)
   H+ [periplasm] + Nickel [cytosol] => H+ [cytosol] + Nickel [periplasm]
   Genes: k141_55_166

42. Zinc (Zn+2) ABC transporter, efflux (periplasm), EC 3.6.3.5
   ATP [cytosol] + H2O [cytosol] + Zinc [cytosol] => ADP [cytosol] + H+ [cytosol] + Phosphate [cytosol] + Zinc [periplasm]
   Genes: k141_23_4 or k141_27_68 or k141_30_49

43. Zinc (Zn+2) transport via ABC system (periplasm), EC 3.6.3.5
   ATP [cytosol] + H2O [cytosol] + Zinc [periplasm] => ADP [cytosol] + H+ [cytosol] + Phosphate [cytosol] + Zinc [cytosol]
   Genes: k141_14_1 or k141_28_165 or k141_37_92 or k141_39_39 or (k141_39_39 and k141_39_40)

44. Zinc (Zn+2) transport out via proton antiport (periplasm)
   H+ [periplasm] + Zinc [cytosol] => H+ [cytosol] + Zinc [periplasm]
   Genes: k141_55_166

Genes: k141_23_4, k141_27_68, k141_30_49, k141_55_166, k141_1_7, k141_27_189, k141_24_73, k141_37_92, k141_39_112, k141_39_39, k141_6_2, k141_69_2, k141_14_1, k141_28_165, k141_70_9, k141_30_48, k141_30_50, k141_30_47, k141_66_26, k141_26_1, k141_35_27, k141_55_88, k141_39_80, k141_39_40, k141_1_2, k141_27_94, k141_37_52, k141_55_97, k141_55_95, k141_55_96, k141_37_50, k141_60_48, k141_60_28, k141_37_77, k141_37_79, k141_37_78, k141_37_76, k141_39_179, k141_27_83

Subsystem: Inorganic Ion Transport and Metabolism